Pathway: Microbial metabolism in diverse environments - Pseudoduganella lutea
KEGG pathway plue01120
Organism: Pseudoduganella lutea (Prokaryotes > Bacteria > Betaproteobacteria > Pseudoduganella)
Derived from the reference map by orthology, which does not show that the pathway is active here.
Only part of this genome's gene assignments is listed here.
Class: Pathway map

Benzoate degradation, benzoate => catechol / methylbenzoate => methylcatechol (module M00551, complete in this genome):
(1) Benzoate <=> (1R,6S)-1,6-Dihydroxycyclohexa-2,4-diene-1-carboxylate. Benzoate + NADH + H+ + Oxygen <=> (1R,6S)-1,6-Dihydroxycyclohexa-2,4-diene-1-carboxylate + NAD+ (R05621, EC 1.14.12.10). Catalysed by benzoate/toluate 1,2-dioxygenase subunit alpha: benA (EWM63_24845); benzoate/toluate 1,2-dioxygenase subunit beta: benB (EWM63_24850).
(2) (1R,6S)-1,6-Dihydroxycyclohexa-2,4-diene-1-carboxylate <=> Catechol. (1R,6S)-1,6-Dihydroxycyclohexa-2,4-diene-1-carboxylate + NAD+ <=> Catechol + NADH + CO2 + H+ (R00813, EC 1.3.1.25). Catalysed by dihydroxycyclohexadiene carboxylate dehydrogenase: EWM63_24860.
(3) New starting compound: Toluate <=> cis-1,2-Dihydroxy-4-methylcyclohexa-3,5-diene-1-carboxylate. Toluate + Oxygen + NADH + H+ <=> cis-1,2-Dihydroxy-4-methylcyclohexa-3,5-diene-1-carboxylate + NAD+ (R05290, EC 1.14.12.-). Catalysed by benzoate/toluate 1,2-dioxygenase subunit alpha: benA; benzoate/toluate 1,2-dioxygenase subunit beta: benB.
(4) cis-1,2-Dihydroxy-4-methylcyclohexa-3,5-diene-1-carboxylate <=> 4-Methylcatechol. cis-1,2-Dihydroxy-4-methylcyclohexa-3,5-diene-1-carboxylate + NAD+ <=> 4-Methylcatechol + CO2 + NADH + H+ (R05292, EC 1.3.1.67). Catalysed by dihydroxycyclohexadiene carboxylate dehydrogenase: EWM63_24860.
(5) New starting compound: o-Toluate <=> 1,2-Dihydroxy-6-methylcyclohexa-3,5-dienecarboxylate. o-Toluate + Oxygen + NADH + H+ <=> 1,2-Dihydroxy-6-methylcyclohexa-3,5-dienecarboxylate + NAD+ (R05428, EC 1.14.12.-). Catalysed by benzoate/toluate 1,2-dioxygenase subunit alpha: benA; benzoate/toluate 1,2-dioxygenase subunit beta: benB.
(6) 1,2-Dihydroxy-6-methylcyclohexa-3,5-dienecarboxylate <=> 2,3-Dihydroxytoluene. 1,2-Dihydroxy-6-methylcyclohexa-3,5-dienecarboxylate + NAD+ <=> 2,3-Dihydroxytoluene + NADH + CO2 + H+ (R05314, EC 1.3.1.68). Catalysed by dihydroxycyclohexadiene carboxylate dehydrogenase: EWM63_24860.
(7) New starting compound: m-Methylbenzoate <=> 1,6-Dihydroxy-5-methylcyclohexa-2,4-dienecarboxylate. m-Methylbenzoate + NADH + Oxygen + H+ <=> 1,6-Dihydroxy-5-methylcyclohexa-2,4-dienecarboxylate + NAD+ (R05665, EC 1.14.12.-). Catalysed by benzoate/toluate 1,2-dioxygenase subunit alpha: benA; benzoate/toluate 1,2-dioxygenase subunit beta: benB.
(8) 1,6-Dihydroxy-5-methylcyclohexa-2,4-dienecarboxylate <=> 2,3-Dihydroxytoluene. 1,6-Dihydroxy-5-methylcyclohexa-2,4-dienecarboxylate + NAD+ <=> 2,3-Dihydroxytoluene + CO2 + NADH + H+ (R05309, EC 1.3.1.-). Catalysed by dihydroxycyclohexadiene carboxylate dehydrogenase: EWM63_24860.

Methylcitrate cycle (module M00982, complete in this genome):
(1) Oxaloacetate + Propanoyl-CoA <=> 2-Methylcitrate. 2-Methylcitrate + CoA <=> Propanoyl-CoA + Oxaloacetate + H2O (R00931, EC 2.3.3.5). Catalysed by 2-methylcitrate synthase: EWM63_05425.
(2) 2-Methylcitrate <=> 2-Methyl-trans-aconitate. 2-Methylcitrate <=> 2-Methyl-trans-aconitate + H2O (R11263, EC 4.2.1.117). Catalysed by 2-methylcitrate dehydratase (2-methyl-trans-aconitate forming): acnD (EWM63_05420).
(3) 2-Methyl-trans-aconitate <=> (Z)-But-2-ene-1,2,3-tricarboxylate (R11264, EC 5.3.3.-). Catalysed by 2-methylaconitate isomerase: prpF (EWM63_05415).
(4) (Z)-But-2-ene-1,2,3-tricarboxylate <=> (2S,3R)-3-Hydroxybutane-1,2,3-tricarboxylate. (2S,3R)-3-Hydroxybutane-1,2,3-tricarboxylate <=> (Z)-But-2-ene-1,2,3-tricarboxylate + H2O (R04425, EC 4.2.1.99). Catalysed by aconitate hydratase A / 2-methylisocitrate dehydratase: acnA (EWM63_20540).
(5) (2S,3R)-3-Hydroxybutane-1,2,3-tricarboxylate <=> Succinate. (2S,3R)-3-Hydroxybutane-1,2,3-tricarboxylate <=> Pyruvate + Succinate (R00409, EC 4.1.3.30). Catalysed by isocitrate/methylisocitrate lyase: EWM63_01535; methylisocitrate lyase: prpB (EWM63_05430).
(6) Succinate <=> Fumarate. Quinone + Succinate <=> Hydroquinone + Fumarate (R02164, EC 1.3.5.1). Catalysed by succinate dehydrogenase flavoprotein subunit: EWM63_20575; succinate dehydrogenase iron-sulfur subunit: EWM63_01045; succinate dehydrogenase cytochrome b subunit: sdhC (EWM63_01030), sdhC (EWM63_20565); succinate dehydrogenase membrane anchor subunit: sdhD (EWM63_01035), sdhD (EWM63_20570).
(7) Fumarate <=> (S)-Malate. (S)-Malate <=> Fumarate + H2O (R01082, EC 4.2.1.2). Catalysed by fumarate hydratase, class II: fumC (EWM63_06365).
(8) (S)-Malate <=> Oxaloacetate. (S)-Malate + Quinone <=> Oxaloacetate + Hydroquinone (R00361, EC 1.1.5.4). Catalysed by malate dehydrogenase (quinone): mqo (EWM63_02765).

Catechol ortho-cleavage, catechol => 3-oxoadipate (module M00568, complete in this genome):
(1) Catechol <=> cis,cis-Muconate. Catechol + Oxygen <=> cis,cis-Muconate (R00817, EC 1.13.11.1). Catalysed by catechol 1,2-dioxygenase: catA (EWM63_01290).
(2) cis,cis-Muconate <=> (S)-5-Oxo-2,5-dihydrofuran-2-acetate (R06989, EC 5.5.1.1). Catalysed by muconate cycloisomerase: EWM63_01280.
(3) (S)-5-Oxo-2,5-dihydrofuran-2-acetate <=> 2-Oxo-2,3-dihydrofuran-5-acetate (R06990, EC 5.3.3.4). Catalysed by muconolactone D-isomerase: catC (EWM63_01285).
(4) 2-Oxo-2,3-dihydrofuran-5-acetate <=> 3-Oxoadipate. Reaction R02991.

Assimilatory nitrate reduction, nitrate => ammonia (module M00531, complete in this genome):
(1) Nitrate <=> Nitrite. Reaction R00791 or R00794 or R00796 or R00798.
(2) Nitrite <=> Ammonia. Ammonia + 3 NAD+ + 2 H2O <=> Nitrite + 3 NADH + 3 H+ (R00787, EC 1.7.1.15, 1.7.1.4). Catalysed by nitrite reductase (NADH) large subunit: nirB (EWM63_15620); nitrite reductase (NADH) small subunit: nirD (EWM63_15625); nitrite reductase [NAD(P)H] small subunit: nirD (EWM63_17450). Alternatively: Ammonia + 3 NADP+ + 2 H2O <=> Nitrite + 3 NADPH + 3 H+ (R00789, EC 1.7.1.4). Catalysed by nitrite reductase [NAD(P)H] small subunit: nirD.

Entner-Doudoroff pathway, glucose-6P => glyceraldehyde-3P + pyruvate (module M00008, partly present):
(1) beta-D-Glucose 6-phosphate <=> D-Glucono-1,5-lactone 6-phosphate. beta-D-Glucose 6-phosphate + NADP+ <=> D-Glucono-1,5-lactone 6-phosphate + NADPH + H+ (R02736, EC 1.1.1.363, 1.1.1.49). Catalysed by glucose-6-phosphate 1-dehydrogenase: zwf (EWM63_19310), zwf (EWM63_23675).
(2) D-Glucono-1,5-lactone 6-phosphate <=> 6-Phospho-D-gluconate. Reaction R02035.
(3) 6-Phospho-D-gluconate <=> 2-Dehydro-3-deoxy-6-phospho-D-gluconate. Reaction R02036.
(4) 2-Dehydro-3-deoxy-6-phospho-D-gluconate <=> D-Glyceraldehyde 3-phosphate + Pyruvate (R05605, EC 4.1.2.14). Catalysed by 2-dehydro-3-deoxyphosphogluconate aldolase / (4S)-4-hydroxy-2-oxoglutarate aldolase: eda (EWM63_19330).

Further reactions:
  Acetyl-CoA <=> Malonyl-CoA. ATP + Acetyl-CoA + HCO3- <=> ADP + Orthophosphate + Malonyl-CoA (R00742, EC 6.4.1.2). Catalysed by acetyl-CoA carboxylase, biotin carboxylase subunit: accC (EWM63_16915).
  (S)-3-Hydroxybutanoyl-CoA <=> Acetoacetyl-CoA. (S)-3-Hydroxybutanoyl-CoA + NAD+ <=> Acetoacetyl-CoA + NADH + H+ (R01975, EC 1.1.1.35). Catalysed by 3-hydroxyacyl-CoA dehydrogenase: EWM63_27355.
  Phosphoenolpyruvate <=> Oxaloacetate. Orthophosphate + Oxaloacetate <=> H2O + Phosphoenolpyruvate + CO2 (R00345, EC 4.1.1.31). Catalysed by phosphoenolpyruvate carboxylase: EWM63_04050.
  Succinate <=> Succinyl-CoA. ATP + Succinate + CoA <=> ADP + Orthophosphate + Succinyl-CoA (R00405, EC 6.2.1.5). Catalysed by succinyl-CoA synthetase alpha subunit: sucD (EWM63_15780).
  Isocitrate <=> cis-Aconitate. Isocitrate <=> cis-Aconitate + H2O (R01900, EC 4.2.1.3). Catalysed by aconitate hydratase A / 2-methylisocitrate dehydratase: acnA.
  cis-Aconitate <=> Citrate. Citrate <=> cis-Aconitate + H2O (R01325, EC 4.2.1.3). Catalysed by aconitate hydratase A / 2-methylisocitrate dehydratase: acnA.
  Acetoacetyl-CoA <=> (R)-3-Hydroxybutanoyl-CoA. (R)-3-Hydroxybutanoyl-CoA + NADP+ <=> Acetoacetyl-CoA + NADPH + H+ (R01977, EC 1.1.1.36). Catalysed by acetoacetyl-CoA reductase: phbB (EWM63_12230).
  Oxaloacetate + Acetyl-CoA <=> Citrate. Citrate + CoA <=> Acetyl-CoA + H2O + Oxaloacetate (R00351, EC 2.3.3.5). Catalysed by 2-methylcitrate synthase: EWM63_05425.
  2-Oxoglutarate <=> L-Glutamate. L-Glutamate + NADP+ + H2O <=> 2-Oxoglutarate + Ammonia + NADPH + H+ (R00248, EC 1.4.1.4). Catalysed by glutamate dehydrogenase (NADP+): EWM63_09440.
  3-Phospho-D-glyceroyl phosphate <=> D-Glyceraldehyde 3-phosphate. D-Glyceraldehyde 3-phosphate + Orthophosphate + NAD+ <=> 3-Phospho-D-glyceroyl phosphate + NADH + H+ (R01061, EC 1.2.1.12). Catalysed by glyceraldehyde 3-phosphate dehydrogenase (phosphorylating): gap (EWM63_07445).
  D-Erythrose 4-phosphate + D-Fructose 6-phosphate <=> Sedoheptulose 7-phosphate + D-Glyceraldehyde 3-phosphate. Sedoheptulose 7-phosphate + D-Glyceraldehyde 3-phosphate <=> D-Erythrose 4-phosphate + D-Fructose 6-phosphate (R08575, EC 2.2.1.2). Catalysed by transaldolase: tal (EWM63_19295).
  D-Ribose 5-phosphate <=> D-Ribulose 5-phosphate (R01056, EC 5.3.1.6). Catalysed by ribose 5-phosphate isomerase A: rpiA (EWM63_19410).
  D-Glycerate <=> 2-Phospho-D-glycerate. D-Glycerate + ATP <=> 2-Phospho-D-glycerate + ADP (R08572, EC 2.7.1.165). Catalysed by glycerate 2-kinase: EWM63_09715, EWM63_26050, EWM63_26305.
  beta-D-Glucose 6-phosphate <=> D-Glucono-1,5-lactone 6-phosphate. beta-D-Glucose 6-phosphate + NAD+ <=> D-Glucono-1,5-lactone 6-phosphate + NADH + H+ (R10907, EC 1.1.1.363). Catalysed by glucose-6-phosphate 1-dehydrogenase: zwf.
  D-Fructose 6-phosphate <=> alpha-D-Glucose 6-phosphate. alpha-D-Glucose 6-phosphate <=> D-Fructose 6-phosphate (R13199, EC 5.3.1.9). Catalysed by glucose-6-phosphate isomerase: EWM63_19320.
  alpha-D-Glucose 6-phosphate <=> beta-D-Glucose 6-phosphate (R02739, EC 5.3.1.9). Catalysed by glucose-6-phosphate isomerase: EWM63_19320.
  Phenylacetic acid <=> Phenylacetyl-CoA. ATP + Phenylacetic acid + CoA <=> AMP + Diphosphate + Phenylacetyl-CoA (R02539, EC 6.2.1.30). Catalysed by phenylacetate-CoA ligase: paaF (EWM63_16565).
  Phenylacetyl-CoA <=> 2-(1,2-Epoxy-1,2-dihydrophenyl)acetyl-CoA. Phenylacetyl-CoA + Oxygen + NADPH + H+ <=> 2-(1,2-Epoxy-1,2-dihydrophenyl)acetyl-CoA + H2O + NADP+ (R09838, EC 1.14.13.149). Catalysed by ring-1,2-phenylacetyl-CoA epoxidase subunit PaaC: paaI (EWM63_16535); ring-1,2-phenylacetyl-CoA epoxidase subunit PaaD: paaJ (EWM63_16540); ring-1,2-phenylacetyl-CoA epoxidase subunit PaaE: paaK (EWM63_16545).
  2-Oxepin-2(3H)-ylideneacetyl-CoA <=> 3-Oxo-5,6-dehydrosuberyl-CoA semialdehyde. 2-Oxepin-2(3H)-ylideneacetyl-CoA + H2O <=> 3-Oxo-5,6-dehydrosuberyl-CoA semialdehyde (R09836, EC 3.3.2.12). Catalysed by oxepin-CoA hydrolase / 3-oxo-5,6-dehydrosuberyl-CoA semialdehyde dehydrogenase: paaZ (EWM63_16580).
  3-Oxo-5,6-dehydrosuberyl-CoA semialdehyde <=> 3-Oxo-5,6-dehydrosuberyl-CoA. 3-Oxo-5,6-dehydrosuberyl-CoA semialdehyde + NADP+ + H2O <=> 3-Oxo-5,6-dehydrosuberyl-CoA + NADPH + H+ (R09820, EC 1.2.1.91). Catalysed by oxepin-CoA hydrolase / 3-oxo-5,6-dehydrosuberyl-CoA semialdehyde dehydrogenase: paaZ.
  (3S)-3-Hydroxyadipyl-CoA <=> 3-Oxoadipyl-CoA. (3S)-3-Hydroxyadipyl-CoA + NAD+ <=> 3-Oxoadipyl-CoA + NADH + H+ (R06941, EC 1.1.1.157). Catalysed by 3-hydroxybutyryl-CoA dehydrogenase: paaC (EWM63_16555).
  3-Oxoadipyl-CoA <=> Succinyl-CoA. Succinyl-CoA + Acetyl-CoA <=> CoA + 3-Oxoadipyl-CoA (R00829, EC 2.3.1.174). Catalysed by 3-oxoadipyl-CoA thiolase: pcaF (EWM63_00340), pcaF (EWM63_16570).
  Acetate <=> Acetyl-CoA. ATP + Acetate + CoA <=> AMP + Diphosphate + Acetyl-CoA (R00235, EC 6.2.1.1). Catalysed by acetyl-CoA synthetase: acs (EWM63_07065).
  10-Formyltetrahydrofolate <=> 5,10-Methenyltetrahydrofolate. 5,10-Methenyltetrahydrofolate + H2O <=> 10-Formyltetrahydrofolate + H+ (R01655, EC 3.5.4.9). Catalysed by methylenetetrahydrofolate dehydrogenase (NADP+) / methenyltetrahydrofolate cyclohydrolase: folD (EWM63_18415).
  5,10-Methenyltetrahydrofolate <=> 5,10-Methylenetetrahydrofolate. 5,10-Methylenetetrahydrofolate + NADP+ <=> 5,10-Methenyltetrahydrofolate + NADPH (R01220, EC 1.5.1.5). Catalysed by methylenetetrahydrofolate dehydrogenase (NADP+) / methenyltetrahydrofolate cyclohydrolase: folD.
  5,10-Methylenetetrahydrofolate <=> 5-Methyltetrahydrofolate. 5-Methyltetrahydrofolate + NAD+ <=> 5,10-Methylenetetrahydrofolate + NADH + H+ (R07168, EC 1.5.1.54). Catalysed by methylenetetrahydrofolate reductase (NADH): metF (EWM63_11390).
  4-Phospho-L-aspartate <=> L-Aspartate 4-semialdehyde. L-Aspartate 4-semialdehyde + Orthophosphate + NADP+ <=> 4-Phospho-L-aspartate + NADPH + H+ (R02291, EC 1.2.1.11). Catalysed by aspartate-semialdehyde dehydrogenase: asd (EWM63_20025).
  3-Oxopropanoate <=> Acetyl-CoA. 3-Oxopropanoate + CoA + NAD+ <=> Acetyl-CoA + CO2 + NADH + H+ (R00705, EC 1.2.1.18, 1.2.1.27). Catalysed by malonate-semialdehyde dehydrogenase (acetylating) / methylmalonate-semialdehyde dehydrogenase: EWM63_07780.
  3-Oxopropanoate <=> Acetyl-CoA. 3-Oxopropanoate + CoA + NADP+ <=> Acetyl-CoA + CO2 + NADPH + H+ (R00706, EC 1.2.1.18). Catalysed by malonate-semialdehyde dehydrogenase (acetylating) / methylmalonate-semialdehyde dehydrogenase: EWM63_07780.
  D-Fructose 6-phosphate <=> D-Fructose 1,6-bisphosphate. ATP + D-Fructose 6-phosphate <=> ADP + D-Fructose 1,6-bisphosphate (R00756, EC 2.7.1.11). Catalysed by ATP-dependent phosphofructokinase / diphosphate-dependent phosphofructokinase: EWM63_15725.
  Sulfate <=> Adenylyl sulfate. ATP + Sulfate <=> Diphosphate + Adenylyl sulfate (R00529, EC 2.7.7.4). Catalysed by sulfate adenylyltransferase subunit 2: cysD (EWM63_05340).
  Thiosulfate <=> Sulfate. Thiosulfate + 5 H2O + 8 Ferricytochrome c <=> 2 Sulfate + 8 Ferrocytochrome c + 10 H+ (R10151). Catalysed by L-cysteine S-thiosulfotransferase: soxA (EWM63_14410); L-cysteine S-thiosulfotransferase: soxX (EWM63_14395); sulfane dehydrogenase subunit SoxC: soxC (EWM63_04600); sulfur-oxidizing protein SoxZ: soxZ (EWM63_14405).
  Acetaldehyde <=> Acetate. Acetaldehyde + NAD+ + H2O <=> Acetate + NADH + H+ (R00710, EC 1.2.1.3). Catalysed by aldehyde dehydrogenase (NAD+): EWM63_07845.
  Acetaldehyde <=> Acetate. Acetaldehyde + NADP+ + H2O <=> Acetate + NADPH + H+ (R00711, EC 1.2.1.-). Catalysed by aldehyde dehydrogenase: EWM63_22575.
  Glycolate <=> Glyoxylate. Glycolate + Oxygen <=> Glyoxylate + Hydrogen peroxide (R00475, EC 1.1.3.15). Catalysed by glycolate dehydrogenase FAD-binding subunit: glcE (EWM63_00595); glycolate dehydrogenase iron-sulfur subunit: glcF (EWM63_00590).
  Glycolate <=> Glyoxylate. Glycolate + Acceptor <=> Glyoxylate + Reduced acceptor (R00476, EC 1.1.99.14). Catalysed by glycolate dehydrogenase FAD-binding subunit: glcE; glycolate dehydrogenase iron-sulfur subunit: glcF.
  Fumarate + Acetoacetate <=> 4-Fumarylacetoacetate. Acetoacetate + Fumarate <=> 4-Fumarylacetoacetate + H2O (R01364, EC 3.7.1.2). Catalysed by fumarylacetoacetase: fahA (EWM63_25875).
  (S)-Malate <=> Glyoxylate. (S)-Malate + CoA <=> Acetyl-CoA + H2O + Glyoxylate (R00472, EC 2.3.3.9). Catalysed by malate synthase: EWM63_29235.
  Pyruvate <=> Phosphoenolpyruvate. ATP + Pyruvate <=> ADP + Phosphoenolpyruvate (R00200, EC 2.7.1.40). Catalysed by pyruvate kinase: pyk (EWM63_15905), pyk (EWM63_26055), pyk (EWM63_26300).
  Pyruvate <=> Acetyl-CoA. Pyruvate + CoA + NAD+ <=> Acetyl-CoA + CO2 + NADH + H+ (R00209, EC 1.2.1.104). Catalysed by pyruvate dehydrogenase E1 component: aceE (EWM63_18420); pyruvate dehydrogenase E2 component (dihydrolipoyllysine-residue acetyltransferase): aceF (EWM63_18425).
  (S)-3-Hydroxybutanoyl-CoA <=> Acetoacetyl-CoA. (S)-3-Hydroxybutanoyl-CoA + NADP+ <=> Acetoacetyl-CoA + NADPH + H+ (R01976, EC 1.1.1.157). Catalysed by 3-hydroxybutyryl-CoA dehydrogenase: paaC.
  4-Methylcatechol <=> 3-Methyl-cis,cis-hexadienedioate. 4-Methylcatechol + Oxygen <=> 3-Methyl-cis,cis-hexadienedioate (R05299, EC 1.13.11.1). Catalysed by catechol 1,2-dioxygenase: catA.
  3-Methyl-cis,cis-hexadienedioate <=> 3-Methylmuconolactone (R09229, EC 5.5.1.1). Catalysed by muconate cycloisomerase: EWM63_01280.
  2-Oxoglutarate <=> Succinyl-CoA. 2-Oxoglutarate + CoA + NAD+ <=> Succinyl-CoA + CO2 + NADH + H+ (R08549, EC 1.2.1.105). Catalysed by 2-oxoglutarate dehydrogenase E2 component (dihydrolipoamide succinyltransferase): odhB (EWM63_20640).
  (S)-4-Amino-5-oxopentanoate <=> 5-Aminolevulinate. 5-Aminolevulinate <=> (S)-4-Amino-5-oxopentanoate (R02272, EC 5.4.3.8). Catalysed by glutamate-1-semialdehyde 2,1-aminomutase: hemL (EWM63_16985).
  5-Aminolevulinate <=> Porphobilinogen. 2 5-Aminolevulinate <=> Porphobilinogen + 2 H2O (R00036, EC 4.2.1.24). Catalysed by porphobilinogen synthase: hemB (EWM63_10855).
  Porphobilinogen <=> Hydroxymethylbilane. 4 Porphobilinogen + H2O <=> Hydroxymethylbilane + 4 Ammonia (R00084, EC 2.5.1.61). Catalysed by hydroxymethylbilane synthase: hemC (EWM63_04045).
  Uroporphyrinogen III <=> Precorrin 2. 2 S-Adenosyl-L-methionine + Uroporphyrinogen III <=> 2 S-Adenosyl-L-homocysteine + Precorrin 2 (R03194, EC 2.1.1.107). Catalysed by uroporphyrin-III C-methyltransferase: cobA (EWM63_05350).
  Isocitrate <=> Glyoxylate. Isocitrate <=> Succinate + Glyoxylate (R00479, EC 4.1.3.1). Catalysed by isocitrate/methylisocitrate lyase: EWM63_01535.
  3-Phospho-D-glycerate <=> 3-Phosphonooxypyruvate. 3-Phospho-D-glycerate + NAD+ <=> 3-Phosphonooxypyruvate + NADH + H+ (R01513, EC 1.1.1.95). Catalysed by D-3-phosphoglycerate dehydrogenase / 2-oxoglutarate reductase: EWM63_14225.
  D-Fructose 6-phosphate <=> D-Fructose 1,6-bisphosphate. Diphosphate + D-Fructose 6-phosphate <=> Orthophosphate + D-Fructose 1,6-bisphosphate (R00764, EC 2.7.1.90). Catalysed by ATP-dependent phosphofructokinase / diphosphate-dependent phosphofructokinase: EWM63_15725.
  L-Serine <=> O-Acetyl-L-serine. L-Serine + Acetyl-CoA <=> O-Acetyl-L-serine + CoA (R00586, EC 2.3.1.30). Catalysed by serine O-acetyltransferase: cysE (EWM63_02350), EWM63_23475.
  Hydrogen sulfide + O-Acetyl-L-serine <=> Acetate + L-Cysteine. O-Acetyl-L-serine + Hydrogen sulfide <=> L-Cysteine + Acetate (R00897, EC 2.5.1.47). Catalysed by cysteine synthase: cysK (EWM63_15980).
  2-Phospho-D-glycerate <=> 3-Phospho-D-glycerate (R01518, EC 5.4.2.11). Catalysed by 2,3-bisphosphoglycerate-dependent phosphoglycerate mutase: EWM63_11550.
  alpha-D-Glucose 6-phosphate <=> beta-D-Fructose 6-phosphate (R02740, EC 5.3.1.9). Catalysed by glucose-6-phosphate isomerase: EWM63_19320.
  Toluate <=> cis-1,2-Dihydroxy-4-methylcyclohexa-3,5-diene-1-carboxylate. Toluate + Oxygen + NADPH + H+ <=> cis-1,2-Dihydroxy-4-methylcyclohexa-3,5-diene-1-carboxylate + NADP+ (R05291, EC 1.14.12.-). Catalysed by benzoate/toluate 1,2-dioxygenase subunit alpha: benA; benzoate/toluate 1,2-dioxygenase subunit beta: benB.
  cis-1,2-Dihydroxy-4-methylcyclohexa-3,5-diene-1-carboxylate <=> 4-Methylcatechol. cis-1,2-Dihydroxy-4-methylcyclohexa-3,5-diene-1-carboxylate + NADP+ <=> 4-Methylcatechol + CO2 + NADPH + H+ (R05293, EC 1.3.1.67). Catalysed by dihydroxycyclohexadiene carboxylate dehydrogenase: EWM63_24860.
  4-Maleylacetoacetate <=> 4-Fumarylacetoacetate (R03181, EC 5.2.1.2). Catalysed by maleylacetoacetate isomerase: maiA (EWM63_16145).
  3,4-Dihydroxybenzoate <=> 3-Carboxy-cis,cis-muconate. 3,4-Dihydroxybenzoate + Oxygen <=> 3-Carboxy-cis,cis-muconate (R01631, EC 1.13.11.3). Catalysed by protocatechuate 3,4-dioxygenase, beta subunit: pcaH (EWM63_00280).
  Benzoate <=> (1R,6S)-1,6-Dihydroxycyclohexa-2,4-diene-1-carboxylate. Benzoate + NADPH + H+ + Oxygen <=> (1R,6S)-1,6-Dihydroxycyclohexa-2,4-diene-1-carboxylate + NADP+ (R05622, EC 1.14.12.10). Catalysed by benzoate/toluate 1,2-dioxygenase subunit alpha: benA; benzoate/toluate 1,2-dioxygenase subunit beta: benB.
  Formaldehyde <=> S-(Hydroxymethyl)glutathione. Glutathione + Formaldehyde <=> S-(Hydroxymethyl)glutathione (R06982, EC 4.4.1.22). Catalysed by S-(hydroxymethyl)glutathione synthase: gfa (EWM63_13795).
  S-(Hydroxymethyl)glutathione <=> S-Formylglutathione. S-(Hydroxymethyl)glutathione + NAD+ <=> S-Formylglutathione + NADH + H+ (R06983, EC 1.1.1.284). Catalysed by S-(hydroxymethyl)glutathione dehydrogenase / alcohol dehydrogenase: EWM63_08620.
  S-Formylglutathione <=> Formate. S-Formylglutathione + H2O <=> Formate + Glutathione (R00527, EC 3.1.2.12). Catalysed by S-formylglutathione hydrolase: fghA (EWM63_23340).
  3-Hydroxypimeloyl-CoA <=> 3-Oxopimeloyl-CoA. 3-Hydroxypimeloyl-CoA + NAD+ <=> 3-Oxopimeloyl-CoA + NADH + H+ (R05305, EC 1.1.1.35). Catalysed by 3-hydroxyacyl-CoA dehydrogenase: EWM63_27355.
  Xanthine <=> Urate. Xanthine + NAD+ + H2O <=> Urate + NADH + H+ (R02103, EC 1.17.1.4). Catalysed by xanthine dehydrogenase YagS FAD-binding subunit: EWM63_17625, EWM63_30040.
  5-Hydroxyisourate <=> 5-Hydroxy-2-oxo-4-ureido-2,5-dihydro-1H-imidazole-5-carboxylate. 5-Hydroxyisourate + H2O <=> 5-Hydroxy-2-oxo-4-ureido-2,5-dihydro-1H-imidazole-5-carboxylate (R06601, EC 3.5.2.17). Catalysed by 5-hydroxyisourate hydrolase: uraH (EWM63_03320), uraH (EWM63_26115).
  (S)-Allantoin <=> Allantoate. (S)-Allantoin + H2O <=> Allantoate (R02425, EC 3.5.2.5). Catalysed by allantoinase: puuE (EWM63_26105).
  Urea <=> HCO3- + Ammonia. Urea + 2 H2O <=> HCO3- + 2 Ammonia (R13420, EC 3.5.1.5). Catalysed by urease subunit alpha: ureC (EWM63_31555).
  Thiosulfate <=> Tetrathionate. Tetrathionate + 2 e- <=> 2 Thiosulfate (R10150). Catalysed by tetrathionate reductase subunit B: EWM63_06840.
  Parapyruvate <=> Pyruvate. Parapyruvate <=> 2 Pyruvate (R00008, EC 4.1.3.17). Catalysed by 4-hydroxy-4-methyl-2-oxoglutarate aldolase: ligK (EWM63_10040).
  D-Glucose 1-phosphate <=> UDP-glucose. UTP + D-Glucose 1-phosphate <=> Diphosphate + UDP-glucose (R00289, EC 2.7.7.9). Catalysed by UTP--glucose-1-phosphate uridylyltransferase: galU (EWM63_24305).
  4-Carboxy-4-hydroxy-2-oxoadipate <=> Pyruvate + Oxaloacetate. 4-Carboxy-4-hydroxy-2-oxoadipate <=> Oxaloacetate + Pyruvate (R00350, EC 4.1.3.17). Catalysed by 4-hydroxy-4-methyl-2-oxoglutarate aldolase: ligK.
  O-Phospho-L-serine <=> L-Serine. O-Phospho-L-serine + H2O <=> L-Serine + Orthophosphate (R00582, EC 3.1.3.3). Catalysed by phosphoserine phosphatase: serB (EWM63_29735).
  Ethanol <=> Acetaldehyde. Ethanol + NAD+ <=> Acetaldehyde + NADH + H+ (R00754, EC 1.1.1.1). Catalysed by S-(hydroxymethyl)glutathione dehydrogenase / alcohol dehydrogenase: EWM63_08620.
  alpha-D-Glucose <=> beta-D-Glucose (R01602, EC 5.1.3.3). Catalysed by aldose 1-epimerase: EWM63_16080.
  D-Glucono-1,5-lactone <=> D-Gluconic acid. D-Glucono-1,5-lactone + H2O <=> D-Gluconic acid (R01519, EC 3.1.1.17). Catalysed by gluconolactonase: EWM63_04105.
  Pyridoxamine <=> Pyridoxal. Pyridoxamine + H2O + Oxygen <=> Pyridoxal + Ammonia + Hydrogen peroxide (R01710, EC 1.4.3.5). Catalysed by pyridoxamine 5'-phosphate oxidase: pdxH (EWM63_15960).
  Pyridoxine <=> Pyridoxal. Pyridoxine + Oxygen <=> Pyridoxal + Hydrogen peroxide (R01711, EC 1.4.3.5). Catalysed by pyridoxamine 5'-phosphate oxidase: pdxH.
  L-Homoserine <=> O-Phospho-L-homoserine. ATP + L-Homoserine <=> ADP + O-Phospho-L-homoserine (R01771, EC 2.7.1.39). Catalysed by homoserine kinase type II: EWM63_08590.
  Pectate <=> 4-(4-Deoxy-alpha-D-gluc-4-enuronosyl)-D-galacturonate. Pectate <=> 4-(4-Deoxy-alpha-D-gluc-4-enuronosyl)-D-galacturonate + Pectate (R02361, EC 4.2.2.2). Catalysed by pectate lyase: EWM63_25345.
  L-Rhamnose <=> L-Rhamnulose (R02437, EC 5.3.1.14). Catalysed by L-rhamnose isomerase / sugar isomerase: rhaI (EWM63_07260).
  epsilon-Caprolactone <=> 6-Hydroxyhexanoic acid. epsilon-Caprolactone + H2O <=> 6-Hydroxyhexanoic acid (R03751, EC 3.1.1.17). Catalysed by gluconolactonase: EWM63_04105.
  LL-2,6-Diaminoheptanedioate <=> meso-2,6-Diaminoheptanedioate (R02735, EC 5.1.1.7). Catalysed by diaminopimelate epimerase: EWM63_11420.
  meso-2,6-Diaminoheptanedioate <=> L-Lysine. meso-2,6-Diaminoheptanedioate <=> L-Lysine + CO2 (R00451, EC 4.1.1.20). Catalysed by diaminopimelate decarboxylase: lysA (EWM63_10820).
  2-Carboxy-2,5-dihydro-5-oxofuran-2-acetate <=> 3-Carboxy-cis,cis-muconate (R03307, EC 5.5.1.2). Catalysed by 3-carboxy-cis,cis-muconate cycloisomerase: EWM63_00290.
  2-Carboxy-2,5-dihydro-5-oxofuran-2-acetate <=> 2-Oxo-2,3-dihydrofuran-5-acetate. 2-Carboxy-2,5-dihydro-5-oxofuran-2-acetate <=> 2-Oxo-2,3-dihydrofuran-5-acetate + CO2 (R03470, EC 4.1.1.44). Catalysed by 4-carboxymuconolactone decarboxylase: EWM63_03570.
  O-Phospho-L-serine <=> 3-Phosphonooxypyruvate. O-Phospho-L-serine + 2-Oxoglutarate <=> 3-Phosphonooxypyruvate + L-Glutamate (R04173, EC 2.6.1.52). Catalysed by phosphoserine aminotransferase: serC (EWM63_06205).
  3-Chloro-cis,cis-muconate <=> Protoanemonin. 3-Chloro-cis,cis-muconate <=> Protoanemonin + Hydrochloric acid + CO2 (R05390, EC 5.5.1.1). Catalysed by muconate cycloisomerase: EWM63_01280.
  2,3,4,5-Tetrahydrodipicolinate <=> N-Succinyl-2-L-amino-6-oxoheptanedioate. Succinyl-CoA + 2,3,4,5-Tetrahydrodipicolinate + H2O <=> CoA + N-Succinyl-2-L-amino-6-oxoheptanedioate (R04365, EC 2.3.1.117). Catalysed by 2,3,4,5-tetrahydropyridine-2,6-dicarboxylate N-succinyltransferase: dapD (EWM63_21550).
  N-Succinyl-LL-2,6-diaminoheptanedioate <=> N-Succinyl-2-L-amino-6-oxoheptanedioate. N-Succinyl-LL-2,6-diaminoheptanedioate + 2-Oxoglutarate <=> N-Succinyl-2-L-amino-6-oxoheptanedioate + L-Glutamate (R04475, EC 2.6.1.17). Catalysed by N-succinyldiaminopimelate aminotransferase: EWM63_21555.
  Chloroacetaldehyde <=> Chloroacetic acid. Chloroacetaldehyde + NAD+ + H2O <=> Chloroacetic acid + NADH + H+ (R05286, EC 1.2.1.3). Catalysed by aldehyde dehydrogenase (NAD+): EWM63_07845.
  Chloroacetic acid <=> Glycolate. Chloroacetic acid + H2O <=> Glycolate + Hydrochloric acid (R05287, EC 3.8.1.2). Catalysed by 2-haloacid dehalogenase: EWM63_04120.
  4-Methylmuconolactone <=> 3-Methyl-cis,cis-hexadienedioate (R05300, EC 5.5.1.1). Catalysed by muconate cycloisomerase: EWM63_01280.
  trans-3-Chloro-2-propene-1-ol <=> trans-3-Chloroallyl aldehyde. trans-3-Chloro-2-propene-1-ol + NAD+ <=> trans-3-Chloroallyl aldehyde + NADH + H+ (R05233, EC 1.1.1.1). Catalysed by S-(hydroxymethyl)glutathione dehydrogenase / alcohol dehydrogenase: EWM63_08620.
  trans-3-Chloroallyl aldehyde <=> trans-3-Chloroacrylic acid. trans-3-Chloroallyl aldehyde + H2O <=> trans-3-Chloroacrylic acid + 2 H+ (R05237, EC 1.2.1.3). Catalysed by aldehyde dehydrogenase (NAD+): EWM63_07845.
  cis-3-Chloro-2-propene-1-ol <=> cis-3-Chloroallyl aldehyde. cis-3-Chloro-2-propene-1-ol + NAD+ <=> cis-3-Chloroallyl aldehyde + NADH + H+ (R05234, EC 1.1.1.1). Catalysed by S-(hydroxymethyl)glutathione dehydrogenase / alcohol dehydrogenase: EWM63_08620.
  cis-3-Chloroallyl aldehyde <=> cis-3-Chloroacrylic acid. cis-3-Chloroallyl aldehyde + H2O <=> cis-3-Chloroacrylic acid + 2 H+ (R05238, EC 1.2.1.3). Catalysed by aldehyde dehydrogenase (NAD+): EWM63_07845.
  4-Chlorocatechol <=> 3-Chloro-cis,cis-muconate. 4-Chlorocatechol + Oxygen <=> 3-Chloro-cis,cis-muconate (R04258, EC 1.13.11.1). Catalysed by catechol 1,2-dioxygenase: catA.
  Lactoyl-CoA <=> (S)-Lactate. Lactoyl-CoA + Acetate <=> (S)-Lactate + Acetyl-CoA (R05508, EC 2.8.3.1). Catalysed by propionate CoA-transferase: EWM63_18890.
  1-Hydroxymethylnaphthalene <=> 1-Naphthaldehyde. 1-Hydroxymethylnaphthalene + NAD+ <=> 1-Naphthaldehyde + NADH + H+ (R06917, EC 1.1.1.1). Catalysed by S-(hydroxymethyl)glutathione dehydrogenase / alcohol dehydrogenase: EWM63_08620.
  (2-Naphthyl)methanol <=> 2-Naphthaldehyde. (2-Naphthyl)methanol + NAD+ <=> 2-Naphthaldehyde + NADH + H+ (R06927, EC 1.1.1.1). Catalysed by S-(hydroxymethyl)glutathione dehydrogenase / alcohol dehydrogenase: EWM63_08620.
  Trinitrotoluene <=> 4-Hydroxylamino-2,6-dinitrotoluene. Trinitrotoluene + 2 NADPH + 2 H+ <=> 4-Hydroxylamino-2,6-dinitrotoluene + 2 NADP+ + H2O (R08014, EC 1.-.-.-). Catalysed by nitroreductase / dihydropteridine reductase: nfsB (EWM63_28750).
  Trinitrotoluene <=> 4-Hydroxylamino-2,6-dinitrotoluene. Trinitrotoluene + 2 NADH + 2 H+ <=> 4-Hydroxylamino-2,6-dinitrotoluene + 2 NAD+ + H2O (R08017, EC 1.-.-.-). Catalysed by nitroreductase / dihydropteridine reductase: nfsB.
  Trinitrotoluene <=> 2-Hydroxylamino-4,6-dinitrotoluene. Trinitrotoluene + 2 NADH + 2 H+ <=> 2-Hydroxylamino-4,6-dinitrotoluene + 2 NAD+ + H2O (R08042, EC 1.-.-.-). Catalysed by nitroreductase / dihydropteridine reductase: nfsB.
  2-Fluorobenzoate <=> 2-Fluorocyclohexadiene-cis,cis-1,2-diol-1-carboxylate. 2-Fluorobenzoate + NADH + H+ + Oxygen <=> 2-Fluorocyclohexadiene-cis,cis-1,2-diol-1-carboxylate + NAD+ (R08100, EC 1.14.12.10). Catalysed by benzoate/toluate 1,2-dioxygenase subunit alpha: benA; benzoate/toluate 1,2-dioxygenase subunit beta: benB.
  2-Fluorobenzoate <=> 6-Fluorocyclohexadiene-cis,cis-1,2-diol-1-carboxylate. 2-Fluorobenzoate + NADH + H+ + Oxygen <=> 6-Fluorocyclohexadiene-cis,cis-1,2-diol-1-carboxylate + NAD+ (R08101, EC 1.14.12.10). Catalysed by benzoate/toluate 1,2-dioxygenase subunit alpha: benA; benzoate/toluate 1,2-dioxygenase subunit beta: benB.
  3-Fluorocatechol <=> 2-Fluoro-cis,cis-muconate. 3-Fluorocatechol + Oxygen <=> 2-Fluoro-cis,cis-muconate (R08114, EC 1.13.11.1). Catalysed by catechol 1,2-dioxygenase: catA.
  4-Fluorocatechol <=> 3-Fluoro-cis,cis-muconate. 4-Fluorocatechol + Oxygen <=> 3-Fluoro-cis,cis-muconate (R08115, EC 1.13.11.1). Catalysed by catechol 1,2-dioxygenase: catA.
  3-Fluoro-cis,cis-muconate <=> 4-Fluoromuconolactone (R08116, EC 5.5.1.1). Catalysed by muconate cycloisomerase: EWM63_01280.
  3-Fluorobenzoate <=> 3-Fluorocyclohexadiene-cis,cis-1,2-diol-1-carboxylate. 3-Fluorobenzoate + NADH + Oxygen + H+ <=> 3-Fluorocyclohexadiene-cis,cis-1,2-diol-1-carboxylate + NAD+ (R08108, EC 1.14.12.10). Catalysed by benzoate/toluate 1,2-dioxygenase subunit alpha: benA; benzoate/toluate 1,2-dioxygenase subunit beta: benB.
  3-Fluorocyclohexadiene-cis,cis-1,2-diol-1-carboxylate <=> 3-Fluorocatechol. 3-Fluorocyclohexadiene-cis,cis-1,2-diol-1-carboxylate + NAD+ <=> 3-Fluorocatechol + NADH + CO2 + H+ (R08111, EC 1.3.1.25). Catalysed by dihydroxycyclohexadiene carboxylate dehydrogenase: EWM63_24860.
  3-Fluorobenzoate <=> 5-Fluorocyclohexadiene-cis,cis-1,2-diol-1-carboxylate. 3-Fluorobenzoate + NADH + H+ + Oxygen <=> 5-Fluorocyclohexadiene-cis,cis-1,2-diol-1-carboxylate + NAD+ (R08109, EC 1.14.12.10). Catalysed by benzoate/toluate 1,2-dioxygenase subunit alpha: benA; benzoate/toluate 1,2-dioxygenase subunit beta: benB.
  5-Fluorocyclohexadiene-cis,cis-1,2-diol-1-carboxylate <=> 4-Fluorocatechol. 5-Fluorocyclohexadiene-cis,cis-1,2-diol-1-carboxylate + NAD+ <=> 4-Fluorocatechol + NADH + CO2 + H+ (R08112, EC 1.3.1.25). Catalysed by dihydroxycyclohexadiene carboxylate dehydrogenase: EWM63_24860.
  4-Fluorobenzoate <=> 4-Fluorocyclohexadiene-cis,cis-1,2-diol-1-carboxylate. 4-Fluorobenzoate + NADH + H+ + Oxygen <=> 4-Fluorocyclohexadiene-cis,cis-1,2-diol-1-carboxylate + NAD+ (R08110, EC 1.14.12.10). Catalysed by benzoate/toluate 1,2-dioxygenase subunit alpha: benA; benzoate/toluate 1,2-dioxygenase subunit beta: benB.
  4-Fluorocyclohexadiene-cis,cis-1,2-diol-1-carboxylate <=> 4-Fluorocatechol. 4-Fluorocyclohexadiene-cis,cis-1,2-diol-1-carboxylate + NAD+ <=> 4-Fluorocatechol + NADH + CO2 + H+ (R08113, EC 1.3.1.25). Catalysed by dihydroxycyclohexadiene carboxylate dehydrogenase: EWM63_24860.
  Tetrachlorocatechol <=> Tetrachloro-cis,cis-muconate. Tetrachlorocatechol + Oxygen <=> Tetrachloro-cis,cis-muconate (R09134, EC 1.13.11.1). Catalysed by catechol 1,2-dioxygenase: catA.
  3-Hydroxyaminophenol <=> Aminohydroquinone (R06988, EC 5.4.4.3). Catalysed by 3-(hydroxyamino)phenol mutase: glnA (EWM63_07490).
  3-Hydroxyaminophenol <=> 4-Aminocatechol (R09284, EC 5.4.4.3). Catalysed by 3-(hydroxyamino)phenol mutase: glnA.
  Methanesulfonic acid <=> Sulfite. Methanesulfonic acid + Reduced FMN + Oxygen <=> FMN + Sulfite + H2O + Formaldehyde (R10206, EC 1.14.14.34, 1.14.14.5). Catalysed by alkanesulfonate monooxygenase: ssuD (EWM63_23530).

Other genes on the map:
  fdx (EWM63_20995): ferredoxin, 2Fe-2S [K04755]

Modules complete in this genome:
  Pentose phosphate pathway, non-oxidative phase, fructose-6P => ribose-5P (M00007)
  Assimilatory nitrate reduction, nitrate => ammonia (M00531)
  Benzoate degradation, benzoate => catechol / methylbenzoate => methylcatechol (M00551)
  Catechol ortho-cleavage, catechol => 3-oxoadipate (M00568)
  Methylcitrate cycle (M00982)
